One subsystem of AAA044N04 (celawson87/reverseEcology), a genome-scale metabolic model of an organism or community that the file does not name: 3 reactions and 3 genes.
The model file names no subsystems; reactions are grouped by the subsystem or pathway that their identifiers have in BiGG, VMH, KEGG or MetaCyc, so a group may be only a fragment of its pathway.

reaction | equation | compartment | EC | gene rule | PMID
S-(2-Hydroxyacyl)glutathione hydrolase | H2O + (R)-S-Lactoylglutathione → GSH + H+ + D-Lactate | cytosol | 3.1.2.6 | AAA044N04_CDS_1742 | -
(S)-Malate:NADP+ oxidoreductase(oxaloacetate-decarboxylating) | NADP + L-Malate → NADPH + CO2 + Pyruvate | cytosol | 1.1.1.40 | AAA044N04_CDS_1842 | -
Orthophosphate:oxaloacetate carboxyl-lyase (phosphorylating) | Phosphate + Oxaloacetate + 2 H+ ⇌ H2O + CO2 + Phosphoenolpyruvate | cytosol | 4.1.1.31 | AAA044N04_CDS_2070 | -

Genes: AAA044N04_CDS_1742, AAA044N04_CDS_1842, AAA044N04_CDS_2070

Subsystem: Pyruvate metabolism